One subsystem of Pichia pastoris genome-scale metabolic model (EricAntonGarcia/AlgorithmsRPP), a genome-scale metabolic model of Komagataella pastoris: 6 reactions and 4 genes.

- H2O + CoA -> 2 h+ + pantetheine 4'-phosphate + adenosine 3',5'-bisphosphate in the mitochondria. acyl carrier Protein synthase, mitochondrial, no gene assigned.
- H2O + CoA -> 2 h+ + adenosine 3',5'-bisphosphate + pantetheine 4'-phosphate in the peroxisome. CoA hydrolase (peroxisomal) (EC 3, 3.6.1.-), encoded by PAS_chr3_0578.
- 2,3-dihydroxy-3-methylbutanoate -> H2O + 3-methyl-2-oxobutanoate in the mitochondria. dihydroxy-acid dehydratase (2,3-dihydroxy-3-methylbutanoate) (EC 4.2.1.9), encoded by PAS_chr1-4_0458.
- ATP + l-cysteine + d-4'-phosphopantothenate -> diphosphate + h+ + AMP + n-((r)-4-phosphopantothenoyl)-l-cysteine in the cytosol. phosphopantothenate-cysteine ligase (EC 6.3.2.5), encoded by PAS_chr2-2_0204.
- H2O + acyl carrier protein -> h+ + apo-[acyl-carrier-protein] + pantetheine 4'-phosphate in the cytosol. [acyl-carrier-protein] phosphodiesterase (EC 3.1.4.14), no gene assigned.
- CoA + apo-[acyl-carrier-protein] -> h+ + adenosine 3',5'-bisphosphate + acyl carrier protein in the cytosol. acyl-carrier protein synthase (EC 2.7.8.7), encoded by PAS_chr1-3_0190.

Genes: PAS_chr3_0578, PAS_chr1-3_0190, PAS_chr1-4_0458, PAS_chr2-2_0204

Subsystem: Pantothenate and CoA biosynthesis